Cardiolipin Biosynthesis CL(20:4(5Z,8Z,11Z,14Z)/20:3(11Z,14Z,17Z)/18:1(9Z)/20:5(5Z,8Z,11Z,14Z,17Z)) (SMP0333535)

Organism: Mus musculus
Category: Metabolite Pathway / Metabolic

Description
Cardiolipin (CL) is an important component of the inner mitochondrial membrane where it constitutes about 20% of the total lipid composition. It is essential for the optimal function of numerous enzymes that are involved in mitochondrial energy metabolism (Wikipedia). Cardiolipin biosynthesis occurs mainly in the mitochondria, but there also exists an alternative synthesis route for CDP-diacylglycerol that takes place in the endoplasmic reticulum. This second route may supplement this pathway. All membrane-localized enzymes are coloured dark green in the image. First, dihydroxyacetone phosphate (or glycerone phosphate) from glycolysis is used by the cytosolic enzyme glycerol-3-phosphate dehydrogenase [NAD(+)] to synthesize sn-glycerol 3-phosphate. Second, the mitochondrial outer membrane enzyme glycerol-3-phosphate acyltransferase esterifies an acyl-group to the sn-1 position of sn-glycerol 3-phosphate to form 1-acyl-sn-glycerol 3-phosphate (lysophosphatidic acid or LPA). Third, the enzyme 1-acyl-sn-glycerol-3-phosphate acyltransferase converts LPA into phosphatidic acid (PA or 1,2-diacyl-sn-glycerol 3-phosphate) by esterifying an acyl-group to the sn-2 position of the glycerol backbone. PA is then transferred to the inner mitochondrial membrane to continue cardiolipin synthesis. Fourth, magnesium-dependent phosphatidate cytidylyltransferase catalyzes the conversion of PA into CDP-diacylglycerol. Fifth, CDP-diacylglycerol--glycerol-3-phosphate 3-phosphatidyltransferase synthesizes phosphatidylglycerophosphate (PGP). Sixth, phosphatidylglycerophosphatase and protein-tyrosine phosphatase dephosphorylates PGP to form phosphatidylglycerol (PG). Last, cardiolipin synthase catalyzes the synthesis of cardiolipin by transferring a phosphatidyl group from a second CDP-diacylglycerol to PG. It requires a divalent metal cation cofactor.

Reactions among these elements
1. Dihydroxyacetone phosphate + NADH => Glycerol 3-phosphate + NAD; catalysed by Glycerol-3-phosphate dehydrogenase [NAD(+)], cytoplasmic (Gpd1)
2. Arachidonyl-CoA + Glycerol 3-phosphate => Coenzyme A + LysoPA(20:4(5Z,8Z,11Z,14Z)/0:0); catalysed by Glycerol-3-phosphate acyltransferase (Gpam)

Proteins
Glycerol-3-phosphate dehydrogenase [NAD(+)], cytoplasmic (Gpd1, P13707); Glycerol-3-phosphate dehydrogenase [NAD(+)], cytoplasmic (Gpd1, Q5DTS5); 1-Acyl-sn-glycerol-3-phosphate acyltransferase epsilon (Agpat5, Q9D1E8); 1-acyl-sn-glycerol-3-phosphate acyltransferase epsilon (Agpat5, Q8CGN6); Phosphatidate cytidylyltransferase 2 (Cds2, Q99L43); Phosphatidate cytidylyltransferase 2 (Cds2, Q6NSU1); CDP-diacylglycerol--glycerol-3-phosphate 3-phosphatidyltransferase, mitochondrial (Pgs1, Q8BHF7); CDP-diacylglycerol--glycerol-3-phosphate 3-phosphatidyltransferase, mitochondrial (Pgs1, Q8R4R7); Phosphatidylglycerophosphatase and protein-tyrosine phosphatase 1 (Ptpmt1, Q66GT5); Phosphatidylglycerophosphatase and protein-tyrosine phosphatase 1 (Ptpmt1, Q9D622); Glycerol-3-phosphate acyltransferase; Cardiolipin synthase

Genes in the diagram
Gpam, Crls1

Metabolites
Arachidonyl-CoA; CDP-DG(18:1(9Z)/20:5(5Z,8Z,11Z,14Z,17Z)); Coenzyme A; Cytidine monophosphate; Cytidine triphosphate; Dihydroxyacetone phosphate; Eicosatrienoyl-CoA; Glycerol 3-phosphate; Hydrogen Ion; LysoPA(20:4(5Z,8Z,11Z,14Z)/0:0); NAD; NADH; PG(16:0/16:0); Phosphate; Pyrophosphate; Water

References
PMID 3027100, PMID 3755721, PMID 3015943, PMID 1721057, PMID 16682971, PMID 16141072